Pathway: Biotin metabolism - Rhodococcus sp. DK17
KEGG pathway rhdk00780
Organism: Rhodococcus sp. DK17 (Prokaryotes > Bacteria > Actinomycetota > Rhodococcus)
Genes are placed on KEGG's reference pathway by orthology. The organism may not use every step.
Only part of this genome's gene assignments is listed here.
Class: Metabolism > Metabolism of cofactors and vitamins

[Reactions]
  7,8-Diaminononanoate => Dethiobiotin. ATP + 7,8-Diaminononanoate + CO2 <=> ADP + Orthophosphate + Dethiobiotin (R03182, EC 6.3.3.3). Catalysed by dethiobiotin synthetase: bioD (PST05_05430).
  Dethiobiotin => Biotin. Dethiobiotin + Sulfur donor + 2 S-Adenosyl-L-methionine + 2 e- + 2 H+ <=> Biotin + 2 L-Methionine + 2 5'-Deoxyadenosine (R01078, EC 2.8.1.6). Catalysed by biotin synthase: bioB (PST05_05375).
  8-Amino-7-(carboxyamino)nonanoate => Dethiobiotin. 8-Amino-7-(carboxyamino)nonanoate + ATP <=> Dethiobiotin + ADP + Orthophosphate (R12934, EC 6.3.3.3). Catalysed by dethiobiotin synthetase: bioD.
